Path2Models BMID000000142810: Inositol phosphate metabolism
Organism: Thermus thermophilus (strain SG0.5JP17-16)
12 reactions and 9 genes.
The model assigns no subsystems; reactions are grouped by the KEGG pathway of their KEGG reaction, so a group may be only a fragment of its pathway. Arrows are two-way because the pipeline did not curate directions.

reaction | equation | compartment | EC | gene rule | PMID
MNXR5115_i: D-glyceraldehyde-3-phosphate aldose-ketose-isomerase | glycerone phosphate ⇌ D-glyceraldehyde 3-phosphate | intracellular | 5.3.1.1 | Ththe16_0938 | -
MNXR3546_i: 1D-myo-Inositol 3-phosphate phosphohydrolase | H2O + 1D-myo-inositol 3-phosphate(2-) ⇌ myo-inositol + phosphate | intracellular | 3.1.3.25 | Ththe16_0309 | -
MNXR3109_i: myo-Inositol:NAD+ 2-oxidoreductase | H(+) + NADH(2-) + 2,4,6/3,5-pentahydroxycyclohexanone ⇌ myo-inositol + NAD(+) | intracellular | 1.1.1.18 | Ththe16_2049 | -
MNXR3547_i: 1D-myo-Inositol 4-phosphate phosphohydrolase | H2O + 1D-myo-inositol 4-phosphate(2-) ⇌ myo-inositol + phosphate | intracellular | 3.1.3.25 | Ththe16_0309 | -
MNXR3542_i: 1D-myo-Inositol 1-phosphate phosphohydrolase | H2O + 1D-myo-inositol 1-phosphate(2-) ⇌ myo-inositol + phosphate | intracellular | 3.1.3.25 | Ththe16_0309 | -
MNXR3607_i: 3-Oxopropanoate:NAD+ oxidoreductase (decarboxylating, CoA-acetylating) | CoA + 3-oxopropanoate + NAD(+) ⇌ NADH(2-) + CO(2) + acetyl-CoA(4-) | intracellular | 1.2.1.-, 1.2.1.18, 1.2.1.27 | Ththe16_2056 or Ththe16_2171 | -
MNXR5704_i: 3-Oxopropanoate:NADP+ oxidoreductase (decarboxylating, CoA-acetylating) | CO(2) + acetyl-CoA(4-) + NADPH ⇌ CoA + 3-oxopropanoate + NADP(+) | intracellular | 1.2.1.-, 1.2.1.18 | Ththe16_2056 or Ththe16_2171 | -
MNXR36685_i: D-chiro-inositol:NAD+ oxidoreductase | H(+) + NADH(2-) + 2D-2,3,5/4,6-pentahydroxycyclohexanone ⇌ 1D-chiro-inositol + NAD(+) | intracellular | 1.1.1.18, 1.1.1.n6 | Ththe16_2049 | -
MNXR57735_i: 2,4,6/3,5-Pentahydroxycyclohexanone hydro-lyase | H(+) + 3D-3,5/4-trihydroxycyclohexane-1,2-dione + H2O ⇌ 2,4,6/3,5-pentahydroxycyclohexanone | intracellular | 4.2.1.44 | Ththe16_2052 | -
MNXR60863_i: 3D-(3,5/4)-Trihydroxycyclohexane-1,2-dione acylhydrolase (decyclizing) | H(+) + 3D-3,5/4-trihydroxycyclohexane-1,2-dione + H2O ⇌ H(+) + 5-deoxy-D-glucuronate | intracellular | 3.7.1.-, 3.7.1.n2 | Ththe16_2053 | -
MNXR18179_i: 5-Deoxy-glucuranate isomerase | 5-dehydro-2-deoxy-D-gluconate ⇌ 5-deoxy-D-glucuronate | intracellular | 5.3.1.-, 5.3.1.n1 | Ththe16_2048 | -
MNXR8291_i: ATP:5-dehydro-2-deoxy-D-gluconate 6-phosphotransferase | H(+) + 6-phosphonato-5-dehydro-2-deoxy-D-gluconate(3-) + ADP ⇌ 5-dehydro-2-deoxy-D-gluconate + ATP | intracellular | 2.7.1.92 | Ththe16_2051 | -

Genes: Ththe16_0938, Ththe16_2056, Ththe16_2171, Ththe16_0309, Ththe16_2049, Ththe16_2052, Ththe16_2053, Ththe16_2048, Ththe16_2051